Plant polysaccharide degradation in Clostridiales sp. 1_7_47FAA
Subsystem of AGORA 1.03 Clostridiales sp. 1_7_47FAA, a genome-scale metabolic model of Clostridiales sp. 1_7_47FAA. It holds 6 reactions and 8 genes.

1. arabinotriose arabinosidase (ARABASE3e)
   Arabinotriose + 2 Water → 3 L-arabinose  (extracellular space)
   Genes: 457421.5.peg.1926 or 457421.5.peg.3030 or 457421.5.peg.326

2. Alpha-galactosidase (EC 3.2.1.22) (MANA4)
   Water + mannotriose (beta-1,4) ⇌ D-Galactose + Melibiose  (cytosol)
   Genes: 457421.5.peg.2185 or 457421.5.peg.2659

3. a-galactosidase (stachyose) (STYSGH)
   Water + Stachyose ⇌ D-Galactose + Raffinose  (cytosol)
   Genes: 457421.5.peg.2185 or 457421.5.peg.2659

4. Raffinose galactohydrolase (RAFGH), EC 3.2.1, 3.2.1.22
   Water + Raffinose → D-Galactose + Sucrose  (cytosol)
   Genes: 457421.5.peg.2185 or 457421.5.peg.2659

5. raffinose hydrolyzing enzyme (RAFH), EC 3.2.1.26
   Water + Raffinose → D-Fructose + Melibiose  (cytosol)
   Genes: 457421.5.peg.1701 or 457421.5.peg.4672 or 457421.5.peg.828

6. a-galactosidase (melibiose) (GALS3), EC 3.2.1.22
   Water + Melibiose → D-Galactose + D-glucose  (cytosol)
   Genes: 457421.5.peg.2185 or 457421.5.peg.2659